filtered-Reactions.tbl (DriesClose/Validation-PaRMMoSaHN): NAD salvage pathway II (PNC IV cycle)
Organism: an organism or community that the file does not name
4 reactions and 3 genes.

- H2O + NAD => 2 H+ + AMP + Nicotinamide ribonucleotide in the cytosol. NAD+ phosphohydrolase (EC 3.6.1.23, 3.6.1.9, 3.6.1.19), encoded by OCPOBL_10975 or OCPOBL_10980.
- NH3 + ATP + Deamido-NAD => 2 H+ + NAD + AMP + PPi in the cytosol. deamido-NAD+:ammonia ligase (AMP-forming) (EC 6.3.5.1), encoded by OCPOBL_24195.
- H2O + ATP + L-Glutamine + Deamido-NAD => 2 H+ + NAD + L-Glutamate + AMP + PPi in the cytosol. Deamido-NAD+:L-glutamine amido-ligase (AMP-forming) (EC 6.3.5.1), encoded by OCPOBL_24195.
- H2O + Deamido-NAD => 2 H+ + AMP + Nicotinate ribonucleotide in the cytosol. Deamino-NAD+ nucleotidohydrolase (EC 3.6.1.23, 3.6.1.9, 3.6.1.19), encoded by OCPOBL_10975 or OCPOBL_10980.